One subsystem of AGORA2 Salmonella enterica subsp enterica serovar Montevideo str LQC 10, a genome-scale metabolic model of Salmonella enterica subsp enterica serovar Montevideo str LQC 10, version 2.01: 23 reactions and 21 genes.

- S-Adenosyl-L-methionine + zymosterol <=> S-Adenosyl-L-homocysteine + Fecosterol + H+ in the cytosol. S-Adenosyl-L-methionine:zymosterol C-methyltransferase, encoded by SEEM010_RS31150 or WP_000816247.1.
- S-Adenosyl-L-methionine + Cycloartenol <=> 24-Methylenecycloartanol + S-Adenosyl-L-homocysteine + H+ in the cytosol. S-Adenosyl-L-methionine: Cycloartenol Methyltransferase, encoded by WP_000816247.1 or SEEM010_RS31150.
- Protein N6,N6-dimethyl-L-lysine + S-Adenosyl-L-methionine <=> Protein N6,N6,N6-trimethyl-L-lysine + S-Adenosyl-L-homocysteine in the cytosol. S-Adenosyl-L-methionine:cytochrome-c-L-lysine N6-methyltransferase, encoded by SEEM010_RS39795.
- S-Adenosyl-L-methionine + Calmodulin L-lysine <=> S-Adenosyl-L-homocysteine + Calmodulin N6-methyl-L-lysine + H+ in the cytosol. S-Adenosyl-L-methionine:calmodulin-L-lysine N6-methyltransferase, encoded by SEEM010_RS39795.
- 16-Methoxy-2,3-dihydro-3-hydroxytabersonine + S-Adenosyl-L-methionine <=> S-Adenosyl-L-homocysteine + Deacetoxyvindoline + H+ in the cytosol. S-adenosyl-L-methionine:16-methoxy-2,3-dihydro-3-hydroxytabersonine N-methyltransferase, encoded by WP_000043005.1 or SEEM010_RS42615.
- S-Adenosyl-L-methionine + Apigenin <=> Acacetin + S-Adenosyl-L-homocysteine + H+ in the cytosol. S-Adenosyl-L-methionine:5,7,4-trihydroxyflavone 4-O-methyltransferase, encoded by SEEM010_RS34415 or WP_000098879.1.
- Flavonol 3-O-D-glucoside + Malonyl-CoA <=> CoA + Flavonol 3-O-(6-O-malonyl-beta-D-glucoside) in the cytosol. Malonyl-CoA:flavonol-3-O-beta-D-glucoside malonyltransferase, encoded by WP_000322461.1.
- Isotrifoliin + Malonyl-CoA <=> CoA + Quercetin 3-O-malonylglucoside in the cytosol. malonyl-CoA:flavonol-3-O-beta-D-glucoside 6-O-malonyltransferase, encoded by WP_000322461.1.
- Caffeoyl-CoA + Pelargonidin 3,5-di-beta-D-glucoside <=> CoA + H+ + Pelargonidin 3-glucoside 5-caffeoylglucoside in the cytosol. hydroxycinnamoyl-CoA:anthocyanidin 3,5-diglucoside 5-O-glucoside-6-O-hydroxycinnamoyltransferase, encoded by SEEM010_RS43170.
- Caffeoyl-CoA + Delphinidin 3,5-diglucoside <=> CoA + Delphinidin 3-glucoside 5-caffoyl-glucoside + H+ in the cytosol. hydroxycinnamoyl-CoA:anthocyanidin 3,5-diglucoside 5-O-glucoside-6-O-hydroxycinnamoyltransferase, encoded by SEEM010_RS43170.
- 4-coumaroyl-CoA(4-) + Pelargonidin 3,5-di-beta-D-glucoside <=> Pelargonidin 3-O-beta-D-glucoside 5-O-(6-coumaroyl-beta-D-glucoside) + CoA in the cytosol. hydroxycinnamoyl-CoA:anthocyanidin 3,5-diglucoside 5-O-glucoside-6-O-hydroxycinnamoyltransferase, encoded by SEEM010_RS43170.
- 4-coumaroyl-CoA(4-) + Delphinidin 3,5-diglucoside <=> Delphinidin 3-O-beta-D-glucoside 5-O-(6-coumaroyl-beta-D-glucoside) + CoA in the cytosol. hydroxycinnamoyl-CoA:anthocyanidin 3,5-diglucoside 5-O-glucoside-6-O-hydroxycinnamoyltransferase, encoded by SEEM010_RS43170.
- Caffeoyl-CoA + Cyanin <=> Cyanidin 3-glucoside 5-caffeoylglucoside + CoA + H+ in the cytosol. hydroxycinnamoyl-CoA:anthocyanidin 3,5-diglucoside 5-O-glucoside-6-O-hydroxycinnamoyltransferase, encoded by SEEM010_RS43170.
- 4-coumaroyl-CoA(4-) + Cyanin <=> Cyanidin 3-O-beta-D-glucoside 5-O-(6-coumaroyl-beta-D-glucoside) + CoA in the cytosol. hydroxycinnamoyl-CoA:anthocyanidin 3,5-diglucoside 5-O-glucoside-6-O-hydroxycinnamoyltransferase, encoded by SEEM010_RS43170.
- Kievitone hydrate <=> H2O + Kievitone in the cytosol. Kievitone-hydrate hydro-lyase, encoded by SEEM010_RS24295.
- 4-Methylumbelliferyl acetate + H2O <=> Acetate + H+ + Hymecromone in the cytosol. 4-Methylumbelliferyl-acetate acylhydrolase, encoded by WP_000801786.1 or SEEM010_RS28610.
- anthranilate + Malonyl-CoA <=> CoA + N-Malonylanthranilate in the cytosol. Malonyl-CoA:anthranilate N-malonyltransferase, encoded by SEEM010_RS42770 or WP_001186673.1.
- NAD+ + (R)-Mandelate <=> Benzoylformate + H+ + NADH in the cytosol. (R)-mandelate:NAD+ 2-oxidoreductase, encoded by WP_001289141.1 or WP_000799939.1 or SEEM010_RS44185.
- O2 + Quercetin <=> 2-Protocatechoylphloroglucinolcarboxylate + carbon monoxide in the cytosol. quercetin:oxygen 2,3-oxidoreductase (decyclizing), encoded by WP_000639792.1 or WP_000809969.1.
- H2O + NAD+ + (R)-(+)-Citronellal <=> Citronellate + 2 H+ + NADH in the cytosol. (R)-(+)-Citronellal:NAD+ Oxidoreductase, encoded by WP_001289141.1 or WP_000799939.1 or SEEM010_RS44185.
- H2O + NAD+ + (S)-3,7-Dimethyloct-6-enal <=> Citronellate + 2 H+ + NADH in the cytosol. (S)-(-)-Citronellal:NAD+ Oxidoreductase, encoded by WP_001289141.1 or WP_000799939.1 or SEEM010_RS44185.
- Violaxanthin <=> Neoxanthin in the cytosol. violaxanthin-neoxanthin isomerase (epoxide-opening), encoded by SEEM010_RS40770 or SEEM010_RS26600.
- 9-cis-Neoxanthin <=> 9-cis-Violaxanthin in the cytosol. violaxanthin-neoxanthin isomerase (epoxide-opening), encoded by SEEM010_RS26600 or SEEM010_RS40770.

Genes: SEEM010_RS31150, WP_000816247.1, SEEM010_RS39795, WP_000322461.1, SEEM010_RS43170, SEEM010_RS24295, WP_000801786.1, SEEM010_RS28610, SEEM010_RS42770, WP_001186673.1, WP_000043005.1, SEEM010_RS42615, WP_001289141.1, WP_000799939.1, SEEM010_RS44185, WP_000639792.1, WP_000809969.1, SEEM010_RS34415, WP_000098879.1, SEEM010_RS40770, SEEM010_RS26600

Subsystem: Flavonoid, isoflavonoid, and polyphenol metabolism